Cardiolipin Biosynthesis CL(18:2(9Z,12Z)/22:5(4Z,7Z,10Z,13Z,16Z)/18:2(9Z,12Z)/22:5(4Z,7Z,10Z,13Z,16Z)) (SMP0071891, PW072907)

Organism: Mus musculus
Category: Metabolic

Summary:
Cardiolipin (CL) is an important component of the inner mitochondrial membrane where it constitutes about 20% of the total lipid composition. It is essential for the optimal function of numerous enzymes that are involved in mitochondrial energy metabolism (Wikipedia). Cardiolipin biosynthesis occurs mainly in the mitochondria, but there also exists an alternative synthesis route for CDP-diacylglycerol that takes place in the endoplasmic reticulum. This second route may supplement this pathway. All membrane-localized enzymes are coloured dark green in the image. First, dihydroxyacetone phosphate (or glycerone phosphate) from glycolysis is used by the cytosolic enzyme glycerol-3-phosphate dehydrogenase [NAD(+)] to synthesize sn-glycerol 3-phosphate. Second, the mitochondrial outer membrane enzyme glycerol-3-phosphate acyltransferase esterifies an acyl-group to the sn-1 position of sn-glycerol 3-phosphate to form 1-acyl-sn-glycerol 3-phosphate (lysophosphatidic acid or LPA). Third, the enzyme 1-acyl-sn-glycerol-3-phosphate acyltransferase converts LPA into phosphatidic acid (PA or 1,2-diacyl-sn-glycerol 3-phosphate) by esterifying an acyl-group to the sn-2 position of the glycerol backbone. PA is then transferred to the inner mitochondrial membrane to continue cardiolipin synthesis. Fourth, magnesium-dependent phosphatidate cytidylyltransferase catalyzes the conversion of PA into CDP-diacylglycerol. Fifth, CDP-diacylglycerol--glycerol-3-phosphate 3-phosphatidyltransferase synthesizes phosphatidylglycerophosphate (PGP). Sixth, phosphatidylglycerophosphatase and protein-tyrosine phosphatase dephosphorylates PGP to form phosphatidylglycerol (PG). Last, cardiolipin synthase catalyzes the synthesis of cardiolipin by transferring a phosphatidyl group from a second CDP-diacylglycerol to PG. It requires a divalent metal cation cofactor.

Proteins:
Glycerol-3-phosphate acyltransferase 1, mitochondrial (Gpam, Q61586); Phosphatidylglycerophosphatase and protein-tyrosine phosphatase 1 (Ptpmt1, Q66GT5); CDP-diacylglycerol--glycerol-3-phosphate 3-phosphatidyltransferase, mitochondrial (Pgs1, Q8BHF7); Phosphatidate cytidylyltransferase 2 (Cds2, Q99L43); 1-acyl-sn-glycerol-3-phosphate acyltransferase epsilon (Agpat5, Q9D1E8); Cardiolipin synthase (CMP-forming) (Crls1, Q80ZM8); Glycerol-3-phosphate dehydrogenase [NAD(+)], cytoplasmic (Gpd1, P13707)

Metabolites:
CDP-DG(18:2(9Z,12Z)/22:5(4Z,7Z,10Z,13Z,16Z)); CL(18:2(9Z,12Z)/22:5(4Z,7Z,10Z,13Z,16Z)/18:2(9Z,12Z)/22:5(4Z,7Z,10Z,13Z,16Z)); Coenzyme A; Cytidine monophosphate; Cytidine triphosphate; Dihydroxyacetone phosphate; Glycerol 3-phosphate; Hydrogen Ion; LPA(18:2(9Z,12Z)/0:0); Linoleoyl-CoA; NAD; NADH; Osbondoyl-CoA; PA(18:2(9Z,12Z)/22:5(4Z,7Z,10Z,13Z,16Z)); PG(18:2(9Z,12Z)/22:5(4Z,7Z,10Z,13Z,16Z)); PGP(18:2(9Z,12Z)/22:5(4Z,7Z,10Z,13Z,16Z)); Phosphate; Pyrophosphate; Water

Reactions:
1. NADH + Dihydroxyacetone phosphate + Hydrogen Ion => NAD + Glycerol 3-phosphate; catalysed by Glycerol-3-phosphate dehydrogenase [NAD(+)], cytoplasmic (Gpd1)
2. Linoleoyl-CoA + Glycerol 3-phosphate => Coenzyme A + LPA(18:2(9Z,12Z)/0:0); catalysed by Glycerol-3-phosphate acyltransferase 1, mitochondrial (Gpam)
3. Osbondoyl-CoA + LPA(18:2(9Z,12Z)/0:0) => Coenzyme A + PA(18:2(9Z,12Z)/22:5(4Z,7Z,10Z,13Z,16Z)); catalysed by 1-acyl-sn-glycerol-3-phosphate acyltransferase epsilon (Agpat5)
4. Transport: PA(18:2(9Z,12Z)/22:5(4Z,7Z,10Z,13Z,16Z)) [Mitochondrial Outer Membrane] => PA(18:2(9Z,12Z)/22:5(4Z,7Z,10Z,13Z,16Z)) [Mitochondrial Inner Membrane]
5. PA(18:2(9Z,12Z)/22:5(4Z,7Z,10Z,13Z,16Z)) + Cytidine triphosphate => CDP-DG(18:2(9Z,12Z)/22:5(4Z,7Z,10Z,13Z,16Z)) + Pyrophosphate; catalysed by Phosphatidate cytidylyltransferase 2 (Cds2); EC 2.7.7.41
6. CDP-DG(18:2(9Z,12Z)/22:5(4Z,7Z,10Z,13Z,16Z)) + Glycerol 3-phosphate => Cytidine monophosphate + PGP(18:2(9Z,12Z)/22:5(4Z,7Z,10Z,13Z,16Z)); catalysed by CDP-diacylglycerol--glycerol-3-phosphate 3-phosphatidyltransferase, mitochondrial (Pgs1); EC 2.7.8.5
7. Water + PGP(18:2(9Z,12Z)/22:5(4Z,7Z,10Z,13Z,16Z)) => PG(18:2(9Z,12Z)/22:5(4Z,7Z,10Z,13Z,16Z)) + Phosphate; catalysed by Phosphatidylglycerophosphatase and protein-tyrosine phosphatase 1 (Ptpmt1)
8. PG(18:2(9Z,12Z)/22:5(4Z,7Z,10Z,13Z,16Z)) + CDP-DG(18:2(9Z,12Z)/22:5(4Z,7Z,10Z,13Z,16Z)) => CL(18:2(9Z,12Z)/22:5(4Z,7Z,10Z,13Z,16Z)/18:2(9Z,12Z)/22:5(4Z,7Z,10Z,13Z,16Z)) + Cytidine monophosphate; catalysed by Cardiolipin synthase (CMP-forming) (Crls1)

Linked pathways:
Glycolysis via Dihydroxyacetone phosphate